Carbohydrates and related molecules in Streptococcus mutans UA159
Subsystem of EMBL GEMs Streptococcus mutans UA159, a genome-scale metabolic model of Streptococcus mutans UA159. It holds 6 reactions and 3 genes.
The model file names no subsystems; reactions are grouped by the subsystem or pathway that their identifiers have in BiGG, VMH, KEGG or MetaCyc, so a group may be only a fragment of its pathway.

reaction | equation | compartment | EC | gene rule | PMID
Arabinose reductase | L-Arabinose + H+ + NADPH <-> NADP+ + L Arabinitol | cytosol | 1.1.1.2, 1.1.1.21 | NP_721247.1 | -
Beta glucosidase  cellobiose | H2O + Cellobiose -> 2 D-Glucose | extracellular space | 3.2.1.21, 3.2.1.74 | NP_721380.1 | -
Beta glucosidase  methyl alpha D glucoside | H2O + Alpha Methyl D glucoside -> D-Glucose + Methanol | extracellular space | 3.2.1.21 | NP_721380.1 | -
Beta glucosidase | H2O + Beta Methylglucoside -> D-Glucose + Methanol | extracellular space | 3.2.1.21 | NP_721380.1 | -
Maltodextrin glucosidase  dextrin | 2 H2O + Dextrin -> 2 D-Glucose | cytosol | - | NP_721292.1 | -
D sorbitol dehydrogenase | FAD + D-Sorbitol <-> FADH2 + L Sorbose | cytosol | 1.1.99.21 | - | -